Galactose metabolism in Cupriavidus necator
Subsystem of Cupriavidus_necator_Comp2GPR (vttresearch/Comp2GPR), a genome-scale metabolic model of Cupriavidus necator. It holds 3 reactions and 3 genes.
The model file names no subsystems; reactions are grouped by the subsystem or pathway that their identifiers have in BiGG, VMH, KEGG or MetaCyc, so a group may be only a fragment of its pathway.

reaction | equation | compartment | EC | gene rule | PMID
35180_RXN: 3.5.1.80-RXN | H2O + N-acetyl-D-galactosamine 6-phosphate => D_GALACTOSAMINE_6_PHOSPHATE + acetate | cytosol | 3.5.1.25 | nagA [H16_A0314] | -
RXN_12078_NAD: RXN-12078-(NAD) | galactitol + NAD+ <=> β-D-galactopyranose + NADH + H+ | cytosol | 1.1.1.21 | h16_A3186 [H16_A3186] | -
ALDOSE1EPIM_RXN: ALDOSE1EPIM-RXN | β-D-galactopyranose <=> α-D-galactopyranose | cytosol | 5.1.3.3 | galM [H16_A2863] | -

Genes: galM, nagA, h16_A3186